GCA_002925905.1 (dienerlab/2026_strain_course): polyphosphate metabolism
Organism: an organism or community that the file does not name
3 reactions and 5 genes.

reaction | equation | compartment | EC | gene rule | PMID
rxn00104_c0: polyphosphate kinase | PPi + ATP ⇌ ADP + Triphosphate | cytosol | 2.7.4.1 | PRDB01000001_1_396 or PRDB01000014_1_111 or PRDB01000014_1_112 | -
rxn02449_c0: Guanosine 3'-diphosphate 5'-triphosphate 5'-phosphohydrolase | H2O + Guanosine 5'-triphosphate,3'-diphosphate → Phosphate + H+ + Guanosine 3',5'-bis(diphosphate) | cytosol | 3.6.1.11 | PRDB01000001_1_1006 or PRDB01000001_1_396 or PRDB01000014_1_111 or PRDB01000020_1_57 | -
rxn09176_c0: polyphosphate kinase | Phosphate + ATP → PPi + ADP | cytosol | 2.7.4.1 | PRDB01000001_1_396 or PRDB01000014_1_111 or PRDB01000014_1_112 | -